One subsystem of Pseudomonas_E_qingdaonensis_S29_bc29__testmultiplegenomes.RAST.fbamodel (TheMEMOLab/SalmonMicrobialGenomeAtlas_SMGA), a genome-scale metabolic model of an organism or community that the file does not name: 3 reactions and 18 genes.
The model file names no subsystems; reactions are grouped by the subsystem or pathway that their identifiers have in BiGG, VMH, KEGG or MetaCyc, so a group may be only a fragment of its pathway.

1. ATP:glycerol 3-phosphotransferase, EC 2.7.1.30
   ATP + Glycerol -> ADP + H+ + Glycerol-3-phosphate  (cytosol_0)
   Genes: Pseudomonas_E_qingdaonensis_S29_bc29__testmultiplegenomes.RAST.CDS.6286

2. Glycerol:NAD+ oxidoreductase, EC 1.1.1.-, 1.1.1.1, 1.1.1.21
   NAD + Glycerol <-> NADH + H+ + D-Glyceraldehyde  (cytosol_0)
   Genes: Pseudomonas_E_qingdaonensis_S29_bc29__testmultiplegenomes.RAST.CDS.5739 or Pseudomonas_E_qingdaonensis_S29_bc29__testmultiplegenomes.RAST.CDS.2420 or Pseudomonas_E_qingdaonensis_S29_bc29__testmultiplegenomes.RAST.CDS.1774 or Pseudomonas_E_qingdaonensis_S29_bc29__testmultiplegenomes.RAST.CDS.2274 or Pseudomonas_E_qingdaonensis_S29_bc29__testmultiplegenomes.RAST.CDS.1553 or Pseudomonas_E_qingdaonensis_S29_bc29__testmultiplegenomes.RAST.CDS.1353 or Pseudomonas_E_qingdaonensis_S29_bc29__testmultiplegenomes.RAST.CDS.2419

3. D-Glyceraldehyde:NAD+ oxidoreductase, EC 1.2.1.3
   H2O + NAD + D-Glyceraldehyde -> NADH + 2 H+ + Glycerate  (cytosol_0)
   Genes: Pseudomonas_E_qingdaonensis_S29_bc29__testmultiplegenomes.RAST.CDS.5647 or Pseudomonas_E_qingdaonensis_S29_bc29__testmultiplegenomes.RAST.CDS.1775 or Pseudomonas_E_qingdaonensis_S29_bc29__testmultiplegenomes.RAST.CDS.3241 or Pseudomonas_E_qingdaonensis_S29_bc29__testmultiplegenomes.RAST.CDS.5226 or Pseudomonas_E_qingdaonensis_S29_bc29__testmultiplegenomes.RAST.CDS.1011 or Pseudomonas_E_qingdaonensis_S29_bc29__testmultiplegenomes.RAST.CDS.2860 or Pseudomonas_E_qingdaonensis_S29_bc29__testmultiplegenomes.RAST.CDS.5649 or Pseudomonas_E_qingdaonensis_S29_bc29__testmultiplegenomes.RAST.CDS.5648 or Pseudomonas_E_qingdaonensis_S29_bc29__testmultiplegenomes.RAST.CDS.5025 or Pseudomonas_E_qingdaonensis_S29_bc29__testmultiplegenomes.RAST.CDS.2421

Subsystem: Glycerolipid metabolism